Exchange and demand reactions in Latilactobacillus sakei
Subsystem of Latilactobacillus_sakei_ELA214064_testmultiplegenomes (TheMEMOLab/SalmonMicrobialGenomeAtlas_SMGA), a genome-scale metabolic model of Latilactobacillus sakei. It holds 4 reactions.

Boundary reactions, extracellular space, both ways: 5-Amino-4-oxopentanoate; Methane; Enterochelin; Fe-enterobactin.